# Benzoate degradation - Microbulbifer sp. A4B17
KEGG pathway mii00362
Organism: Microbulbifer sp. A4B17 (Prokaryotes > Bacteria > other Gammaproteobacteria > Microbulbifer)
The steps and any description are KEGG's general ones. This genome's genes are matched to them by orthology.
Class: Metabolism > Xenobiotics biodegradation and metabolism

## Reactions
  Cyclohexane-1-carboxylate => trans-4-Hydroxycyclohexanecarboxylate. Cyclohexane-1-carboxylate + 2 Reduced ferredoxin + Oxygen + 2 H+ <=> trans-4-Hydroxycyclohexanecarboxylate + 2 Oxidized ferredoxin + H2O (R13327, EC 1.14.15.40). Catalysed by ferredoxin, 2Fe-2S: fdx (BTJ40_04595).
  3-Oxoadipyl-CoA => Succinyl-CoA + Acetyl-CoA. Succinyl-CoA + Acetyl-CoA <=> CoA + 3-Oxoadipyl-CoA (R00829, EC 2.3.1.16). Catalysed by acetyl-CoA acyltransferase: BTJ40_08425.
  3-Carboxy-cis,cis-muconate => 2-Carboxy-2,5-dihydro-5-oxofuran-2-acetate. 2-Carboxy-2,5-dihydro-5-oxofuran-2-acetate <=> 3-Carboxy-cis,cis-muconate (R03307, EC 5.5.1.2). Catalysed by 3-carboxy-cis,cis-muconate cycloisomerase: pcaB (BTJ40_07080), BTJ40_20490.
  4-Hydroxybenzoate => 4-Hydroxybenzoyl-CoA. ATP + 4-Hydroxybenzoate + CoA <=> AMP + Diphosphate + 4-Hydroxybenzoyl-CoA (R01300, EC 6.2.1.27). Catalysed by 4-hydroxybenzoate-CoA ligase: BTJ40_01805.
  4-Hydroxybenzoyl-CoA => 4-Hydroxybenzoate. 4-Hydroxybenzoyl-CoA + H2O <=> 4-Hydroxybenzoate + CoA (R01301, EC 3.1.2.23). Catalysed by 4-hydroxybenzoyl-CoA thioesterase: ybgC (BTJ40_03680), BTJ40_10620.
  Pimeloyl-CoA => 6-Carboxyhex-2-enoyl-CoA. Pimeloyl-CoA + NAD+ <=> 6-Carboxyhex-2-enoyl-CoA + NADH + H+ (R05311, EC 1.3.1.62). Catalysed by pimeloyl-CoA dehydrogenase large subunit: BTJ40_10010; pimeloyl-CoA dehydrogenase small subunit: BTJ40_10015.
  3-Hydroxypimeloyl-CoA => 3-Oxopimeloyl-CoA. 3-Hydroxypimeloyl-CoA + NAD+ <=> 3-Oxopimeloyl-CoA + NADH + H+ (R05305, EC 1.1.1.35). Catalysed by 3-hydroxyacyl-CoA dehydrogenase / enoyl-CoA hydratase / 3-hydroxybutyryl-CoA epimerase: BTJ40_20320; 3-hydroxyacyl-CoA dehydrogenase / enoyl-CoA hydratase / 3-hydroxybutyryl-CoA epimerase / enoyl-CoA isomerase: BTJ40_08420; 3-hydroxyacyl-CoA dehydrogenase: BTJ40_09995.
  3-Oxopimeloyl-CoA => Glutaryl-CoA. 3-Oxopimeloyl-CoA + CoA <=> Glutaryl-CoA + Acetyl-CoA (R05586, EC 2.3.1.16). Catalysed by acetyl-CoA acyltransferase: BTJ40_08425.
  Glutaryl-CoA => Crotonoyl-CoA. Glutaryl-CoA + Electron-transferring flavoprotein <=> Crotonoyl-CoA + Reduced electron-transferring flavoprotein + CO2 (R02488, EC 1.3.8.6). Catalysed by glutaryl-CoA dehydrogenase: BTJ40_13005.
  Crotonoyl-CoA => (S)-3-Hydroxybutanoyl-CoA. (S)-3-Hydroxybutanoyl-CoA <=> Crotonoyl-CoA + H2O (R03026, EC 4.2.1.17). Catalysed by 3-hydroxyacyl-CoA dehydrogenase / enoyl-CoA hydratase / 3-hydroxybutyryl-CoA epimerase: BTJ40_20320; 3-hydroxyacyl-CoA dehydrogenase / enoyl-CoA hydratase / 3-hydroxybutyryl-CoA epimerase / enoyl-CoA isomerase: BTJ40_08420.
  Acetoacetyl-CoA => Acetyl-CoA. 2 Acetyl-CoA <=> CoA + Acetoacetyl-CoA (R00238, EC 2.3.1.16, 2.3.1.9). Catalysed by acetyl-CoA C-acetyltransferase: BTJ40_10630, BTJ40_16985, BTJ40_20315; acetyl-CoA acyltransferase: BTJ40_08425.
  Glutaconyl-1-CoA => Crotonoyl-CoA. Glutaconyl-1-CoA <=> Crotonoyl-CoA + CO2 (R03028, EC 1.3.8.6, 7.2.4.5). Catalysed by carboxybiotin decarboxylase: BTJ40_07660.
  Benzoate => Benzoyl-CoA. ATP + Benzoate + CoA <=> AMP + Diphosphate + Benzoyl-CoA (R01422, EC 6.2.1.25). Catalysed by 4-hydroxybenzoate-CoA ligase: BTJ40_01805.
